Organism: Bacteroides sp. D1
Category: Metabolite Pathway / Metabolic
Propagated by homology from SMP0000841

Description:
Galactose can be synthesized through two pathways: melibiose degradation involving an alpha galactosidase and lactose degradation involving a beta galactosidase. Melibiose is first transported inside the cell through the melibiose:Li+/Na+/H+ symporter. Once inside the cell, melibiose is degraded through alpha galactosidase into an alpha-D-galactose and a beta-D-glucose. The beta-D-glucose is phosphorylated by a glucokinase to produce a beta-D-glucose-6-phosphate which can spontaneously be turned into a alpha D glucose 6 phosphate. This alpha D-glucose-6-phosphate is metabolized into a glucose -1-phosphate through a phosphoglucomutase-1. The glucose -1-phosphate is transformed into a uridine diphosphate glucose through UTP--glucose-1-phosphate uridylyltransferase. The product, uridine diphosphate glucose, can undergo a reversible reaction in which it can be turned into uridine diphosphategalactose through an UDP-glucose 4-epimerase. Galactose can also be produced by lactose degradation involving a lactose permease to uptake lactose from the environment and a beta-galactosidase to turn lactose into Beta-D-galactose. Beta-D-galactose can also be uptaken from the environment through a galactose proton symporter. Galactose is degraded through the following process: Beta-D-galactose is introduced into the cytoplasm through a galactose proton symporter, or it can be synthesized from an alpha lactose that is introduced into the cytoplasm through a lactose permease. Alpha lactose interacts with water through a beta-galactosidase resulting in a beta-D-glucose and beta-D-galactose. Beta-D-galactose is isomerized into D-galactose. D-Galactose undergoes phosphorylation through a galactokinase, hence producing galactose 1 phosphate. On the other side of the pathway, a gluose-1-phosphate (product of the interaction of alpha-D-glucose 6-phosphate with a phosphoglucomutase resulting in a alpha-D-glucose-1-phosphate, an isomer of Glucose 1-phosphate, or an isomer of Beta-D-glucose 1-phosphate) interacts with UTP and a hydrogen ion in order to produce a uridine diphosphate glucose. This is followed by the interaction of galactose-1-phosphate with an established amount of uridine diphosphate glucose through a galactose-1-phosphate uridylyltransferase, which in turn output a glucose-1-phosphate and a uridine diphosphate galactose. The glucose -1-phosphate is transformed into a uridine diphosphate glucose through UTP--glucose-1-phosphate uridylyltransferase. The product, uridine diphosphate glucose, can undergo a reversible reaction in which it can be turned into uridine diphosphategalactose through an UDP-glucose 4-epimerase, and so the cycle can keep going as long as more lactose or galactose is imported into the cell

Pathway: Galactose Metabolism (SMP0405214)